1950450.0 (lanl/friendlyNets): Histidine metabolism
Organism: Bacteroidales bacterium UBA2716
12 reactions and 12 genes.
The model file names no subsystems; reactions are grouped by the subsystem or pathway that their identifiers have in BiGG, VMH, KEGG or MetaCyc, so a group may be only a fragment of its pathway.

1. 5-Amino-2-oxopentanoate:2-oxoglutarate aminotransferase, EC 2.6.1.9
   2-Oxoglutarate + L-histidinol-phosphate ⇌ imidazole acetol-phosphate + L-Glutamate  (cytosol)
   Genes: MDA3823002.1

2. 5-Formiminotetrahydrofolate:L-glutamate N-formiminotransferase, EC 2.1.2.5
   L-Glutamate + 5-Formiminotetrahydrofolate ⇌ Tetrahydrofolate + N-Formimino-L-glutamate  (cytosol)
   Genes: MDA3821467.1 or MDA3821467.1

3. 1-(5-phospho-D-ribosyl)-ATP:diphosphate phospho-alpha-D-ribosyl-transferase, EC 2.4.2.17
   ATP + PRPP → Phosphoribosyl-ATP + PPi + H+  (cytosol)
   Genes: MDA3823000.1

4. L-Histidinol-phosphate phosphohydrolase, EC 3.1.3.15
   H2O + L-histidinol-phosphate → L-Histidinol + Phosphate  (cytosol)
   Genes: MDA3821392.1

5. L-Histidinol:NAD+ oxidoreductase, EC 1.1.1.23
   NAD + L-Histidinol ⇌ L-Histidinal + NADH + H+  (cytosol)
   Genes: MDA3822472.1 or MDA3823001.1

6. L-Histidinal:NAD+ oxidoreductase, EC 1.1.1.23
   H2O + NAD + L-Histidinal → NADH + 2 H+ + L-Histidine  (cytosol)
   Genes: MDA3822472.1 or MDA3823001.1

7. L-histidine ammonia-lyase (urocanate-forming), EC 4.3.1.3
   L-Histidine → Urocanate + NH3  (cytosol)
   Genes: MDA3822280.1

8. 4,5-Dihydro-4-oxo-5-imidazolepropanoate hydro-lyase, EC 4.2.1.49
   H+ + 4-Imidazolone-5-propanoate ⇌ H2O + Urocanate  (cytosol)
   Genes: MDA3822622.1 or MDA3823828.1

9. N-(5'-Phospho-D-ribosylformimino)-5-amino-1- (5''-phospho-D-ribosyl)-4-imidazolecarboxamide ketol-isomerase, EC 5.3.1.16
   phosphoribosylformiminoaicar-phosphate + H+ ⇌ phosphoribulosylformimino-AICAR-phosphate  (cytosol)
   Genes: MDA3821391.1

10. 4-imidazolone-5-propanoate amidohydrolase, EC 3.5.2.7
   4-Imidazolone-5-propanoate + H2O + H+ → N-Formimino-L-glutamate  (cytosol)
   Genes: MDA3821468.1

11. Imidazole acetaldehyde:NAD+ oxidoreductase, EC 1.2.1.3
   Imidazole acetaldehyde + H2O + NAD → 4-Imidazoleacetate + NADH + 2 H+  (cytosol)
   Genes: MDA3824290.1

12. D-erythro-1-(Imidazol-4-yl)glycerol 3-phosphate hydro-lyase, EC 4.2.1.19
   D-erythro-imidazol-glycerol-phosphate → H2O + imidazole acetol-phosphate  (cytosol)
   Genes: MDA3821392.1

Genes: MDA3823002.1, MDA3822280.1, MDA3823000.1, MDA3821392.1, MDA3822472.1, MDA3823001.1, MDA3821391.1, MDA3821468.1, MDA3824290.1, MDA3822622.1, MDA3823828.1, MDA3821467.1